Model Exported from COBRA Toolbox (duartetorreserick/Genome-scale_metabolic_reconstruction): thiamine salvage II
Organism: an organism or community that the file does not name
3 reactions and 4 genes.
The model file names no subsystems; reactions are grouped by the subsystem or pathway that their identifiers have in BiGG, VMH, KEGG or MetaCyc, so a group may be only a fragment of its pathway.

reaction | equation | compartment | EC | gene rule | PMID
ATP:4-amino-5-hydroxymethyl-2-methylpyrimidine 5-phosphotransferase | ATP + 4-amino-2-methyl-5-pyrimidinemethanol → H+ + ADP + 4-amino-2-methyl-5-(phosphooxymethyl)pyrimidine | cytosol | 2.7.1.49 | G_PHVUL.006G216300 | -
ATP:4-methyl-5-(2-hydroxyethyl)-thiazole 2-phosphotransferase | ATP + 5-(2-hydroxyethyl)-4-methylthiazole → H+ + ADP + 4-methyl-5-(2-phosphooxyethyl)thiazole | cytosol | 2.7.1.50 | G_PHVUL.007G238000 | -
2-Methyl-4-amino-5-hydroxymethylpyrimidine-diphosphate:4-methyl-5- | H+ + 4-amino-2-methyl-5-(diphosphooxymethyl)pyrimidine + 4-methyl-5-(2-phosphooxyethyl)thiazole → diphosphate + thiamine phosphate | cytosol | 2.5.1.3 | G_PHVUL.009G240200 or G_PHVUL.006G216300 or G_PHVUL.002G097800 | -

Genes: G_PHVUL.006G216300, G_PHVUL.007G238000, G_PHVUL.009G240200, G_PHVUL.002G097800